Cysteine and methionine metabolism in Anaerotruncus sp. CAG:528
Subsystem of 1262700.0 (lanl/friendlyNets), a genome-scale metabolic model of Anaerotruncus sp. CAG:528. It holds 12 reactions and 9 genes.
The model file names no subsystems; reactions are grouped by the subsystem or pathway that their identifiers have in BiGG, VMH, KEGG or MetaCyc, so a group may be only a fragment of its pathway.

reaction | equation | compartment | EC | gene rule | PMID
acetyl-CoA:L-serine O-acetyltransferase | Acetyl-CoA + L-Serine → CoA + O-Acetyl-L-serine | cytosol | 2.3.1.30 | CDA12569.1 | -
O3-acetyl-L-serine:hydrogen-sulfide 2-amino-2-carboxyethyltransferase | H2S + O-Acetyl-L-serine → Acetate + L-Cysteine | cytosol | 2.5.1.47, 2.5.1.65 | CDA13490.1 | -
L-Cysteine:2-oxoglutarate aminotransferase | 2-Oxoglutarate + L-Cysteine ⇌ Mercaptopyruvate + L-Glutamate | cytosol | 2.6.1.1, 2.6.1.3 | CDA12589.1 | -
O-Succinyl-L-homoserine succinate-lyase (adding cysteine) | L-Cysteine + O-Succinyl-L-homoserine ⇌ (2R)-2-azaniumyl-4-{[(2R)-2-azaniumyl-2-carboxylatoethyl]sulfanyl}butanoate + Succinate + H+ | cytosol | 2.5.1.48, 4.2.99.9 | CDA13491.1 or CDA13366.1 | -
5-Methylthio-5-deoxy-D-ribose-1-phosphate ketol-isomerase | methylthioribose-1-phosphate ⇌ methylthioribulose-1-phosphate | cytosol | 5.3.1.23 | CDA12248.1 | -
O-acetyl-L-homoserine acetate-lyase (L-homocysteine forming) | O-Acetyl-L-homoserine + H2S2O3 + trdrd → Acetate + H+ + Sulfite + Homocysteine + trdox | cytosol | - | CDA13491.1 or CDA13366.1 | -
5-Methyltetrahydrofolate:L-homocysteine S-methyltransferase | Homocysteine + 5-Methyltetrahydrofolate ⇌ L-Methionine + Tetrahydrofolate | cytosol | 2.1.1.13 | CDA13125.1 | -
ATP:L-methionine S-adenosyltransferase | L-Methionine + H2O + ATP → S-Adenosyl-L-methionine + Phosphate + PPi + H+ | cytosol | 2.5.1.6 | CDA12700.1 | -
O-acetyl-L-homoserine:hydrogen sulfide S-(3-amino-3-carboxypropyl)transferase | H2S + O-Acetyl-L-homoserine → Acetate + Homocysteine | cytosol | 2.5.1.49, 4.2.99.10 | CDA13491.1 or CDA13366.1 | -
Succinyl-CoA:L-homoserine O-succinyltransferase | Succinyl-CoA + L-Homoserine → CoA + O-Succinyl-L-homoserine | cytosol | 2.3.1.46 | CDA13290.1 | -
O4-succinyl-L-homoserine:hydrogen sulfide S-(3-amino-3-carboxypropyl)transferase | O-Succinyl-L-homoserine + H2S → Succinate + Homocysteine | cytosol | 2.5.1.-, 2.5.1.48 | CDA13491.1 or CDA13366.1 | -
S-Adenosyl-L-homocysteine hydrolase | H2O + S-Adenosyl-homocysteine → Homocysteine + Adenosine | cytosol | 3.3.1.1 | - | -

Genes: CDA12569.1, CDA13490.1, CDA12248.1, CDA13491.1, CDA13366.1, CDA12700.1, CDA12589.1, CDA13125.1, CDA13290.1